Organism: Homo sapiens
Category: Metabolic

Summary
A triglyceride (TG, triacylglycerol, TAG, or triacylglyceride) is an ester derived from glycerol and three fatty acids. Triglycerides are the main constituents of body fat in humans and other animals, as well as vegetable fat. They are also present in the blood to enable the bidirectional transference of adipose fat and blood glucose from the liver, and are a major component of human skin oils. (Wikipedia) De novo biosynthesis of triglycerides is also known as the phosphatidic acid pathway, and it is mainly associated with the liver and adipose tissue. All membrane-localized enzymes are coloured dark green in the image. First, dihydroxyacetone phosphate (or glycerone phosphate) from glycolysis is used by the cytosolic enzyme glycerol-3-phosphate dehydrogenase [NAD(+)] to synthesize sn-glycerol 3-phosphate. Second, the mitochondrial outer membrane enzyme glycerol-3-phosphate acyltransferase esterifies an acyl-group to the sn-1 position of sn-glycerol 3-phosphate to form 1-acyl-sn-glycerol 3-phosphate (lysophosphatidic acid or LPA). The next three steps are localized to the endoplasmic reticulum membrane. The enzyme 1-acyl-sn-glycerol-3-phosphate acyltransferase converts LPA into phosphatidic acid (1,2-diacyl-sn-glycerol 3-phosphate) by esterifying an acyl-group to the sn-2 position of the glycerol backbone. Next, magnesium-dependent phosphatidate phosphatase catalyzes the conversion of phosphatidic acid into diacylglycerol. Last, the enzyme diacylglycerol O-acyltransferase synthesizes triacylglycerol from diacylglycerol and a fatty acyl-CoA.

Reactions and transport
1. NADH + Dihydroxyacetone phosphate + Hydrogen Ion => NAD + Glycerol 3-phosphate; catalysed by Glycerol-3-phosphate dehydrogenase [NAD(+)], cytoplasmic (GPD1)
2. Docosanoyl-CoA + Glycerol 3-phosphate => Coenzyme A + LPA(22:0/0:0); catalysed by Glycerol-3-phosphate acyltransferase 1, mitochondrial (GPAM)
3. Palmitoleyl-CoA + LPA(22:0/0:0) => Coenzyme A + PA(22:0/16:1(9Z)); catalysed by 1-acyl-sn-glycerol-3-phosphate acyltransferase alpha (AGPAT1)
4. Water + PA(22:0/16:1(9Z)) => DG(22:0/16:1(9Z)/0:0) + Phosphate; catalysed by Phosphatidate phosphatase LPIN1 (LPIN1)
5. DG(22:0/16:1(9Z)/0:0) + Eicosadienoyl-CoA => Coenzyme A + TG(22:0/16:1(9Z)/20:2(11Z,14Z)); catalysed by Diacylglycerol O-acyltransferase 1 (DGAT1)

Linked pathways
Glycolysis via Dihydroxyacetone phosphate

Proteins
Glycerol-3-phosphate acyltransferase 1, mitochondrial (GPAM, Q9HCL2); Glycerol-3-phosphate dehydrogenase [NAD(+)], cytoplasmic (GPD1, P21695); 1-acyl-sn-glycerol-3-phosphate acyltransferase alpha (AGPAT1, Q99943); Diacylglycerol O-acyltransferase 1 (DGAT1, O75907); Phosphatidate phosphatase LPIN1 (LPIN1, Q14693)

Metabolites
Coenzyme A; DG(22:0/16:1(9Z)/0:0); Dihydroxyacetone phosphate; Docosanoyl-CoA; Eicosadienoyl-CoA; Glycerol 3-phosphate; Hydrogen Ion; LPA(22:0/0:0); NAD; NADH; PA(22:0/16:1(9Z)); Palmitoleyl-CoA; Phosphate; TG(22:0/16:1(9Z)/20:2(11Z,14Z)); Water

References
PMID 18238778, PMID 21873652, PMID 16214399, PMID 8944226, PMID 24549054, PMID 7772607, PMID 14702039, PMID 17974005

Pathway: De Novo Triacylglycerol Biosynthesis TG(22:0/16:1(9Z)/20:2(11Z,14Z)) (SMP0036121, PW037023)